Citrate cycle (TCA cycle) in an organism or community that the file does not name
Subsystem of bin9.mdl (vicru93/Community-scale-metabolic-modelling-in-AD), a genome-scale metabolic model of an organism or community that the file does not name. It holds 6 reactions and 23 genes.
The model file names no subsystems; reactions are grouped by the subsystem or pathway that their identifiers have in BiGG, VMH, KEGG or MetaCyc, so a group may be only a fragment of its pathway.

1. Pyruvate:carbon-dioxide ligase (ADP-forming), EC 6.4.1.1
   ATP + Pyruvate + H2CO3 <=> ADP + Phosphate + Oxaloacetate + H+  (cytosol)
   Genes: bin9_SPAdes_re-assembly_contigs.fa_assembly.RAST.CDS.1436_mRNA and bin9_SPAdes_re-assembly_contigs.fa_assembly.RAST.CDS.1572_mRNA and bin9_SPAdes_re-assembly_contigs.fa_assembly.RAST.CDS.1436 and bin9_SPAdes_re-assembly_contigs.fa_assembly.RAST.CDS.1572

2. (S)-malate:NAD+ oxidoreductase, EC 1.1.1.299, 1.1.1.37
   NAD + L-Malate <=> NADH + Oxaloacetate + H+  (cytosol)
   Genes: bin9_SPAdes_re-assembly_contigs.fa_assembly.RAST.CDS.784_mRNA and bin9_SPAdes_re-assembly_contigs.fa_assembly.RAST.CDS.784

3. acetyl-CoA:oxaloacetate C-acetyltransferase (thioester-hydrolysing), EC 2.3.3.16, 2.3.3.3, 4.1.3.7, 2.3.3.1
   H2O + Acetyl-CoA + Oxaloacetate => CoA + H+ + Citrate  (cytosol)
   Genes: bin9_SPAdes_re-assembly_contigs.fa_assembly.RAST.CDS.1371 and bin9_SPAdes_re-assembly_contigs.fa_assembly.RAST.CDS.1371_mRNA

4. Succinate:CoA ligase (ADP-forming), EC 6.2.1.5
   ATP + CoA + Succinate <=> ADP + Phosphate + Succinyl-CoA  (cytosol)
   Genes: bin9_SPAdes_re-assembly_contigs.fa_assembly.RAST.CDS.1779_mRNA and bin9_SPAdes_re-assembly_contigs.fa_assembly.RAST.CDS.1779

5. (S)-malate hydro-lyase (fumarate-forming), EC 4.2.1.2
   L-Malate <=> H2O + Fumarate  (cytosol)
   Genes: (bin9_SPAdes_re-assembly_contigs.fa_assembly.RAST.CDS.1390_mRNA and bin9_SPAdes_re-assembly_contigs.fa_assembly.RAST.CDS.1390) or bin9_SPAdes_re-assembly_contigs.fa_assembly.RAST.CDS.1350 or (bin9_SPAdes_re-assembly_contigs.fa_assembly.RAST.CDS.1372 and bin9_SPAdes_re-assembly_contigs.fa_assembly.RAST.CDS.1495)

6. 2-oxoglutarate:ferredoxin oxidoreductase (decarboxylating), EC 1.2.7.3
   CoA + 2-Oxoglutarate + 2 Oxidizedferredoxin => CO2 + H+ + Succinyl-CoA + 2 Reducedferredoxin  (cytosol)
   Genes: bin9_SPAdes_re-assembly_contigs.fa_assembly.RAST.CDS.993 and bin9_SPAdes_re-assembly_contigs.fa_assembly.RAST.CDS.995 and bin9_SPAdes_re-assembly_contigs.fa_assembly.RAST.CDS.997 and bin9_SPAdes_re-assembly_contigs.fa_assembly.RAST.CDS.994 and bin9_SPAdes_re-assembly_contigs.fa_assembly.RAST.CDS.1145 and bin9_SPAdes_re-assembly_contigs.fa_assembly.RAST.CDS.996 and bin9_SPAdes_re-assembly_contigs.fa_assembly.RAST.CDS.1143 and bin9_SPAdes_re-assembly_contigs.fa_assembly.RAST.CDS.1144